Cardiolipin Biosynthesis CL(a-13:0/i-20:0/i-18:0/i-17:0) (SMP0048060, PW048966)

Organism: Homo sapiens
Category: Disease

Summary:
Cardiolipin (CL) is an important component of the inner mitochondrial membrane where it constitutes about 20% of the total lipid composition. It is essential for the optimal function of numerous enzymes that are involved in mitochondrial energy metabolism. (Wikipedia) Cardiolipin biosynthesis occurs mainly in the mitochondria, but there also exists an alternative synthesis route for CDP-diacylglycerol that takes place in the endoplasmic reticulum. This second route may supplement this pathway. All membrane-localized enzymes are coloured dark green in the image. First, dihydroxyacetone phosphate (or glycerone phosphate) from glycolysis is used by the cytosolic enzyme glycerol-3-phosphate dehydrogenase [NAD(+)] to synthesize sn-glycerol 3-phosphate. Second, the mitochondrial outer membrane enzyme glycerol-3-phosphate acyltransferase esterifies an acyl-group to the sn-1 position of sn-glycerol 3-phosphate to form 1-acyl-sn-glycerol 3-phosphate (lysophosphatidic acid or LPA). Third, the enzyme 1-acyl-sn-glycerol-3-phosphate acyltransferase converts LPA into phosphatidic acid (PA or 1,2-diacyl-sn-glycerol 3-phosphate) by esterifying an acyl-group to the sn-2 position of the glycerol backbone. PA is then transferred to the inner mitochondrial membrane to continue cardiolipin synthesis. Fourth, magnesium-dependent phosphatidate cytidylyltransferase catalyzes the conversion of PA into CDP-diacylglycerol. Fifth, CDP-diacylglycerol--glycerol-3-phosphate 3-phosphatidyltransferase synthesizes phosphatidylglycerophosphate (PGP). Sixth, phosphatidylglycerophosphatase and protein-tyrosine phosphatase dephosphorylates PGP to form phosphatidylglycerol (PG). Last, cardiolipin synthase catalyzes the synthesis of cardiolipin by transferring a phosphatidyl group from a second CDP-diacylglycerol to PG. It requires a divalent metal cation cofactor. Newly synthesized cardiolipins undergo remodeling, a process carried out by the enzyme tafazzin. A mutated tafazzin gene disrupts this post-synthetic remodeling and causes Barth syndrome (BTHS), an X-linked human disease (PMID: 16973164). BTHS patients seem to lack acyl specificity and consequently, many potential cardiolipin species can exist (PMID: 16226238).

Proteins:
Phosphatidate cytidylyltransferase 2 (CDS2, O95674); Cardiolipin synthase (CRLS1, Q9UJA2); CDP-diacylglycerol--glycerol-3-phosphate 3-phosphatidyltransferase, mitochondrial (PGS1, Q32NB8); Glycerol-3-phosphate acyltransferase 1, mitochondrial (GPAM, Q9HCL2); Glycerol-3-phosphate dehydrogenase [NAD(+)], cytoplasmic (GPD1, P21695); Phosphatidylglycerophosphatase and protein-tyrosine phosphatase 1 (PTPMT1, Q8WUK0); 1-acyl-sn-glycerol-3-phosphate acyltransferase epsilon (AGPAT5, Q9NUQ2)

Metabolites:
Anteisotridecanoyl-CoA; CDP-DG(a-13:0/i-20:0); CDP-DG(i-18:0/i-17:0); CL(a-13:0/i-20:0/i-18:0/i-17:0); Coenzyme A; Cytidine monophosphate; Cytidine triphosphate; Dihydroxyacetone phosphate; Glycerol 3-phosphate; Hydrogen Ion; Isoeicosanoyl-CoA; LPA(a-13:0/0:0); NAD; NADH; PA(a-13:0/i-20:0); PG(a-13:0/i-20:0); PGP(a-13:0/i-20:0); Phosphate; Pyrophosphate; Water

Reactions:
1. NADH + Dihydroxyacetone phosphate + Hydrogen Ion => NAD + Glycerol 3-phosphate; catalyst: Glycerol-3-phosphate dehydrogenase [NAD(+)], cytoplasmic (GPD1)
2. Anteisotridecanoyl-CoA + Glycerol 3-phosphate => Coenzyme A + LPA(a-13:0/0:0); catalyst: Glycerol-3-phosphate acyltransferase 1, mitochondrial (GPAM)
3. LPA(a-13:0/0:0) + Isoeicosanoyl-CoA => Coenzyme A + PA(a-13:0/i-20:0); catalyst: 1-acyl-sn-glycerol-3-phosphate acyltransferase epsilon (AGPAT5)
4. Cytidine triphosphate + PA(a-13:0/i-20:0) => CDP-DG(a-13:0/i-20:0) + Pyrophosphate; catalyst: Phosphatidate cytidylyltransferase 2 (CDS2); EC 2.7.7.41
5. CDP-DG(a-13:0/i-20:0) + Glycerol 3-phosphate => Cytidine monophosphate + PGP(a-13:0/i-20:0); catalyst: CDP-diacylglycerol--glycerol-3-phosphate 3-phosphatidyltransferase, mitochondrial (PGS1); EC 2.7.8.5
6. Water + PGP(a-13:0/i-20:0) => PG(a-13:0/i-20:0) + Phosphate; catalyst: Phosphatidylglycerophosphatase and protein-tyrosine phosphatase 1 (PTPMT1)
7. PG(a-13:0/i-20:0) + CDP-DG(i-18:0/i-17:0) => Cytidine monophosphate + CL(a-13:0/i-20:0/i-18:0/i-17:0); catalyst: Cardiolipin synthase (CRLS1)

Linked pathways:
Glycolysis via Dihydroxyacetone phosphate

References:
PMID 16678169, PMID 21173190, PMID 22409430, PMID 18238778, PMID 16460752, PMID 24549054, PMID 7772607, PMID 14702039, PMID 17974005